One subsystem of Lactobacillus plantarum strain LPL-1 (Tjmoutinho/Lactobacillus), a genome-scale metabolic model of Lactiplantibacillus plantarum: 4 reactions and 9 genes.
The model file names no subsystems; reactions are grouped by the subsystem or pathway that their identifiers have in BiGG, VMH, KEGG or MetaCyc, so a group may be only a fragment of its pathway.

1. ATP:glycerol 3-phosphotransferase, EC 2.7.1.30
   ATP + Glycerol ⇌ ADP + H+ + Glycerol-3-phosphate  (cytosol)
   Genes: 1590_._482_._peg_._2389 or 1590_._482_._peg_._2777

2. Glycerol:NAD+ oxidoreductase, EC 1.1.1.-, 1.1.1.1, 1.1.1.21
   NAD + Glycerol ⇌ NADH + H+ + D-Glyceraldehyde  (cytosol)
   Genes: 1590_._482_._peg_._1625 or 1590_._482_._peg_._2821 or 1590_._482_._peg_._3133 or 1590_._482_._peg_._460 or 1590_._482_._peg_._609

3. D-Glyceraldehyde:NAD+ oxidoreductase, EC 1.2.1.3
   H2O + NAD + D-Glyceraldehyde → NADH + 2 H+ + Glycerate  (cytosol)
   Genes: 1590_._482_._peg_._3071

4. propane-1,3-diol:NAD+ 1-oxidoreductase, EC 1.1.1.202
   NAD + 1,3-Propanediol ⇌ NADH + H+ + 3-Hydroxypropanal  (cytosol)
   Genes: 1590_._482_._peg_._463 or 1590_._482_._peg_._463

Subsystem: Glycerolipid metabolism